CMP phosphorylation in an organism or community that the file does not name
Subsystem of filtered-Reactions.tbl (DriesClose/Validation-PaRMMoSaHN), a genome-scale metabolic model of an organism or community that the file does not name. It holds 14 reactions and 3 genes.

1. ATP:2'-deoxy-5-hydroxymethylcytidine-5'-diphosphate phosphotransferase (rxn00107_c0), EC 2.7.4.6
   ATP + 2'-Deoxy-5-hydroxymethylcytidine-5'-diphosphate <-> ADP + 2'-Deoxy-5-hydroxymethylcytidine-5'-triphosphate  (cytosol)
   Genes: NOEMGP_16245
   KEGG R00139; MetaNetX MNXR106405

2. ATP:UDP phosphotransferase (rxn00117_c0), EC 2.7.4.6
   ATP + UDP <-> ADP + UTP  (cytosol)
   Genes: NOEMGP_16245
   KEGG R00156; MetaNetX MNXR101935

3. ATP:GDP phosphotransferase (rxn00237_c0), EC 2.7.4.6
   ATP + GDP <-> ADP + GTP  (cytosol)
   Genes: NOEMGP_16245
   KEGG R00330; MetaNetX MNXR96119

4. ATP:nucleoside-diphosphate phosphotransferase (rxn00238_c0), EC 2.7.4.6
   ATP + NDP <-> ADP + NTP  (cytosol)
   Genes: NOEMGP_16245
   KEGG R00331; MetaNetX MNXR106478

5. ATP:CMP phosphotransferase (rxn00364_c0), EC 2.7.4.22, 2.7.4.14, 2.7.4.5
   H+ + ATP + CMP -> ADP + CDP  (cytosol)
   Genes: NOEMGP_01665 or NOEMGP_03265
   KEGG R00512; MetaNetX MNXR97047

6. ATP:CDP phosphotransferase (rxn00409_c0), EC 2.7.4.6
   ATP + CDP <-> ADP + CTP  (cytosol)
   Genes: NOEMGP_16245
   KEGG R00570; MetaNetX MNXR101936

7. ATP:IDP phosphotransferase (rxn00515_c0), EC 2.7.4.6
   ATP + IDP <-> ADP + ITP  (cytosol)
   Genes: NOEMGP_16245
   KEGG R00722; MetaNetX MNXR101941

8. ATP:dADP phosphotransferase (rxn00839_c0), EC 2.7.4.6
   ATP + dADP <-> ADP + dATP  (cytosol)
   Genes: NOEMGP_16245
   KEGG R01137; MetaNetX MNXR101940

9. ATP:dCMP phosphotransferase (rxn01219_c0), EC 2.7.4.22, 2.7.4.14, 2.7.4.5
   H+ + ATP + dCMP <-> ADP + dCDP  (cytosol)
   Genes: NOEMGP_01665 or NOEMGP_03265
   KEGG R01665; MetaNetX MNXR97053

10. ATP:dCDP phosphotransferase (rxn01673_c0), EC 2.7.4.6
   ATP + dCDP <-> ADP + dCTP  (cytosol)
   Genes: NOEMGP_16245
   KEGG R02326; MetaNetX MNXR101939

11. ATP:dGDP phosphotransferase (rxn01353_c0), EC 2.7.4.6
   ATP + dGDP <-> ADP + dGTP  (cytosol)
   Genes: NOEMGP_16245
   KEGG R01857; MetaNetX MNXR96118

12. ATP:dTDP phosphotransferase (rxn01512_c0), EC 2.7.4.6
   ATP + dTDP <-> ADP + TTP  (cytosol)
   Genes: NOEMGP_16245
   KEGG R02093; MetaNetX MNXR101937

13. ATP:dUDP phosphotransferase (rxn01678_c0), EC 2.7.4.6
   ATP + dUDP <-> ADP + dUTP  (cytosol)
   Genes: NOEMGP_16245
   KEGG R02331; MetaNetX MNXR101938

14. ATP:dIDP phosphotransferase (rxn02517_c0), EC 2.7.4.6
   ATP + dIDP <-> ADP + dITP  (cytosol)
   Genes: NOEMGP_16245
   KEGG R03530; MetaNetX MNXR101934